Transport in an organism or community that the file does not name (part 63 of 101)
Subsystem of modelKMX_PHO (edkerk/pcSecYeastSpecies), a genome-scale metabolic model of an organism or community that the file does not name. It holds 21476 reactions and 269 genes.
The model file names no subsystems; reactions are grouped by the subsystem or pathway that their identifiers have in BiGG, VMH, KEGG or MetaCyc, so a group may be only a fragment of its pathway.

- KLMA_60041_folding [cell envelope] → r 1412 3 fwd complex [cytoplasm]. r_1412_3_fwd_complex_formation, no gene assigned.
- KLMA_60041_folding [cell envelope] → r 1412 3 rvs complex [cytoplasm]. r_1412_3_rvs_complex_formation, no gene assigned.
- KLMA_60041_folding [cell envelope] → r 1413 3 fwd complex [cytoplasm]. r_1413_3_fwd_complex_formation, no gene assigned.
- KLMA_60041_folding [cell envelope] → r 1413 3 rvs complex [cytoplasm]. r_1413_3_rvs_complex_formation, no gene assigned.
- KLMA_60041_folding [cell envelope] → r 1418 6 fwd complex [cytoplasm]. r_1418_6_fwd_complex_formation, no gene assigned.
- KLMA_60041_folding [cell envelope] → r 1418 6 rvs complex [cytoplasm]. r_1418_6_rvs_complex_formation, no gene assigned.
- KLMA_60041_folding [cell envelope] → r 1419 4 fwd complex [cytoplasm]. r_1419_4_fwd_complex_formation, no gene assigned.
- KLMA_60041_folding [cell envelope] → r 1419 4 rvs complex [cytoplasm]. r_1419_4_rvs_complex_formation, no gene assigned.
- KLMA_60041_folding [cell envelope] → r 1423 5 fwd complex [cytoplasm]. r_1423_5_fwd_complex_formation, no gene assigned.
- KLMA_60041_folding [cell envelope] → r 1423 5 rvs complex [cytoplasm]. r_1423_5_rvs_complex_formation, no gene assigned.
- KLMA_60041_folding [cell envelope] → r 1424 6 fwd complex [cytoplasm]. r_1424_6_fwd_complex_formation, no gene assigned.
- KLMA_60041_folding [cell envelope] → r 1424 6 rvs complex [cytoplasm]. r_1424_6_rvs_complex_formation, no gene assigned.
- KLMA_60041_folding [cell envelope] → r 1425 12 fwd complex [cytoplasm]. r_1425_12_fwd_complex_formation, no gene assigned.
- KLMA_60041_folding [cell envelope] → r 1425 12 rvs complex [cytoplasm]. r_1425_12_rvs_complex_formation, no gene assigned.
- KLMA_60041_folding [cell envelope] → r 1429 3 fwd complex [cytoplasm]. r_1429_3_fwd_complex_formation, no gene assigned.
- KLMA_60041_folding [cell envelope] → r 1429 3 rvs complex [cytoplasm]. r_1429_3_rvs_complex_formation, no gene assigned.
- KLMA_60041_folding [cell envelope] → r 1430 4 fwd complex [cytoplasm]. r_1430_4_fwd_complex_formation, no gene assigned.
- KLMA_60041_folding [cell envelope] → r 1430 4 rvs complex [cytoplasm]. r_1430_4_rvs_complex_formation, no gene assigned.
- KLMA_60041_folding [cell envelope] → r 1431 4 fwd complex [cytoplasm]. r_1431_4_fwd_complex_formation, no gene assigned.
- KLMA_60041_folding [cell envelope] → r 1431 4 rvs complex [cytoplasm]. r_1431_4_rvs_complex_formation, no gene assigned.
- KLMA_60041_folding [cell envelope] → r 1432 4 fwd complex [cytoplasm]. r_1432_4_fwd_complex_formation, no gene assigned.
- KLMA_60041_folding [cell envelope] → r 1432 4 rvs complex [cytoplasm]. r_1432_4_rvs_complex_formation, no gene assigned.
- KLMA_60041_folding [cell envelope] → r 1433 3 fwd complex [cytoplasm]. r_1433_3_fwd_complex_formation, no gene assigned.
- KLMA_60041_folding [cell envelope] → r 1433 3 rvs complex [cytoplasm]. r_1433_3_rvs_complex_formation, no gene assigned.
- KLMA_60041_folding [cell envelope] → r 1437 3 fwd complex [cytoplasm]. r_1437_3_fwd_complex_formation, no gene assigned.
- KLMA_60041_folding [cell envelope] → r 1437 3 rvs complex [cytoplasm]. r_1437_3_rvs_complex_formation, no gene assigned.
- KLMA_60041_folding [cell envelope] → r 1442 4 fwd complex [cytoplasm]. r_1442_4_fwd_complex_formation, no gene assigned.
- KLMA_60041_folding [cell envelope] → r 1442 4 rvs complex [cytoplasm]. r_1442_4_rvs_complex_formation, no gene assigned.
- KLMA_60041_folding [cell envelope] → r 1444 3 fwd complex [cytoplasm]. r_1444_3_fwd_complex_formation, no gene assigned.
- KLMA_60041_folding [cell envelope] → r 1444 3 rvs complex [cytoplasm]. r_1444_3_rvs_complex_formation, no gene assigned.
- KLMA_60041_folding [cell envelope] → r 1445 3 fwd complex [cytoplasm]. r_1445_3_fwd_complex_formation, no gene assigned.
- KLMA_60041_folding [cell envelope] → r 1445 3 rvs complex [cytoplasm]. r_1445_3_rvs_complex_formation, no gene assigned.
- KLMA_60041_folding [cell envelope] → r 1448 3 fwd complex [cytoplasm]. r_1448_3_fwd_complex_formation, no gene assigned.
- KLMA_60041_folding [cell envelope] → r 1448 3 rvs complex [cytoplasm]. r_1448_3_rvs_complex_formation, no gene assigned.
- KLMA_60041_folding [cell envelope] → r 1449 4 fwd complex [cytoplasm]. r_1449_4_fwd_complex_formation, no gene assigned.
- KLMA_60041_folding [cell envelope] → r 1449 4 rvs complex [cytoplasm]. r_1449_4_rvs_complex_formation, no gene assigned.
- KLMA_60041_folding [cell envelope] → r 1452 11 fwd complex [cytoplasm]. r_1452_11_fwd_complex_formation, no gene assigned.
- KLMA_60041_folding [cell envelope] → r 1452 11 rvs complex [cytoplasm]. r_1452_11_rvs_complex_formation, no gene assigned.
- KLMA_60041_folding [cell envelope] → r 1455 10 fwd complex [cytoplasm]. r_1455_10_fwd_complex_formation, no gene assigned.
- KLMA_60041_folding [cell envelope] → r 1455 10 rvs complex [cytoplasm]. r_1455_10_rvs_complex_formation, no gene assigned.
- KLMA_60041_folding [cell envelope] → r 1460 15 fwd complex [cytoplasm]. r_1460_15_fwd_complex_formation, no gene assigned.
- KLMA_60041_folding [cell envelope] → r 1460 15 rvs complex [cytoplasm]. r_1460_15_rvs_complex_formation, no gene assigned.
- H2O [cytoplasm] + KLMA 60055 translocate 3 [cytoplasm] → KLMA_60055 [endoplasmic reticulum] + KLMA_60055_sp [endoplasmic reticulum]. KLMA_60055 Signal peptidase, no gene assigned.
- Glucose(3)Mannose(9)GlucoseNAc(2)-PP-dolichol [endoplasmic reticulum] + KLMA_60055 [endoplasmic reticulum] → dolichyl phosphate[endoplasmic reticulum] + KLMA_60055_G3M9 [endoplasmic reticulum]. KLMA_60055_ERNG_NG_OSTC_complex ER N-glycosylation, no gene assigned.
- KLMA_60055_sp [endoplasmic reticulum] → KLMA 60055 sp [cytoplasm]. KLMA_60055_export sp to cytosol, no gene assigned.
- 8 Ubiquitin for Transfer [cytoplasm] + KLMA_60055_M9_misf_G5 [endoplasmic reticulum] → 8 Ubiquitin [cytoplasm] + KLMA 60055 M9 misf G6 [cytoplasm]. KLMA 60055 M9 ERADM sec Sbh1p Sss1p Ssh1p Cdc48p Ubx2p Ufd1p Npl4p complex, no gene assigned.
- KLMA 60055 M9 misf G6 [cytoplasm] → 2 N-acetyl-alpha-D-glucosamine 1-phosphate [cytoplasm] + 7 D-mannose [endoplasmic reticulum] + KLMA 60055 misfolding [cytoplasm]. KLMA 60055 M9 ERAD sec Dsk2p Rad23p Png1p Uba1p complex, no gene assigned.
- 2 H2O [cytoplasm] + 2 GTP [cytoplasm] + KLMA 60055 M8 GNG G4 mature[Golgi] [Golgi] → 2 H+ [cytoplasm] + 2 phosphate [cytoplasm] + 2 GDP [cytoplasm] + KLMA 60055 M8 GNG G4 mature COPI G1 [cytoplasm]. KLMA 60055 M8 GNG G4 mature GLER COPI formation Arf1p Gea1p Gea2p Rer1p Erd2p Cop1p Sec26p Sec27p Sec21p Ret2p Sec28p Ret3p, no gene assigned.
- KLMA 60055 M8 GNG G4 mature COPI G1 [cytoplasm] → KLMA_60055_mature [endoplasmic reticulum]. KLMA 60055 M8 GNG G4 mature GLER COPI uncoating and fission Rer1p Ret2p Cop1p Sec27p Sec21p Bet1p, no gene assigned.
- KLMA_60055_mature [endoplasmic reticulum] → KLMA_60055_folding [endoplasmic reticulum membrane]. KLMA_60055_M8_GNG_G4_mature_GLER3_final demand, no gene assigned.
- KLMA_60055_folding [endoplasmic reticulum membrane] → r 0896 fwd complex [cytoplasm]. r_0896_fwd_complex_formation, no gene assigned.
- KLMA_60055_folding [endoplasmic reticulum membrane] → r 0896 rvs complex [cytoplasm]. r_0896_rvs_complex_formation, no gene assigned.
- KLMA_60055_folding [endoplasmic reticulum membrane] → r 0897 fwd complex [cytoplasm]. r_0897_fwd_complex_formation, no gene assigned.
- KLMA_60055_folding [endoplasmic reticulum membrane] → r 0897 rvs complex [cytoplasm]. r_0897_rvs_complex_formation, no gene assigned.
- KLMA_60055_folding [endoplasmic reticulum membrane] → r 1382 1 fwd complex [cytoplasm]. r_1382_1_fwd_complex_formation, no gene assigned.
- KLMA_60055_folding [endoplasmic reticulum membrane] → r 1382 1 rvs complex [cytoplasm]. r_1382_1_rvs_complex_formation, no gene assigned.
- 15 ATP [cytoplasm] + 15 H2O [cytoplasm] + KLMA 60067 translocate 3 [cytoplasm] → 15 H+ [cytoplasm] + 15 ADP [cytoplasm] + 15 phosphate [cytoplasm] + KLMA_60067 [endoplasmic reticulum]. KLMA_60067_Post_translation_PSTA_sec_BIP_NEFS_complex, no gene assigned.
- 8 Ubiquitin for Transfer [cytoplasm] + KLMA_60067_misf_G5 [endoplasmic reticulum] → 8 Ubiquitin [cytoplasm] + KLMA 60067 misf G6 [cytoplasm]. KLMA_60067_ERADM_sec_Sbh1p_Sss1p_Ssh1p_Cdc48p_Ubx2p_Ufd1p_Npl4p_complex, no gene assigned.
- 2 H2O [cytoplasm] + 2 GTP [cytoplasm] + KLMA 60067 mature[Golgi] [Golgi] → 2 H+ [cytoplasm] + 2 phosphate [cytoplasm] + 2 GDP [cytoplasm] + KLMA 60067 mature COPI G1 [cytoplasm]. KLMA 60067 mature GLER COPI formation Arf1p Gea1p Gea2p Rer1p Erd2p Cop1p Sec26p Sec27p Sec21p Ret2p Sec28p Ret3p, no gene assigned.
- KLMA 60067 mature COPI G1 [cytoplasm] → KLMA_60067_mature [endoplasmic reticulum]. KLMA 60067 mature GLER COPI uncoating and fission Rer1p Ret2p Cop1p Sec27p Sec21p Bet1p, no gene assigned.
- H2O [cytoplasm] + KLMA 60070 translocate 3 [cytoplasm] → KLMA_60070 [endoplasmic reticulum] + KLMA_60070_sp [endoplasmic reticulum]. KLMA_60070 Signal peptidase, no gene assigned.
- dolichyl D-mannosyl phosphate [endoplasmic reticulum] + KLMA_60070 [endoplasmic reticulum] → dolichyl phosphate[endoplasmic reticulum] + KLMA_60070_OG_M1 [endoplasmic reticulum]. KLMA_60070_OG_EROG_Pmt2p_Pmt5p_Pmt1p_Pmt6p_Pmt4p_Pmt3p_complex ER O-glycosylation, no gene assigned.
- 4 Glucose(3)Mannose(9)GlucoseNAc(2)-PP-dolichol [endoplasmic reticulum] + KLMA_60070_OG_M1 [endoplasmic reticulum] → 4 dolichyl phosphate[endoplasmic reticulum] + KLMA_60070_OG_M1_G3M9 [endoplasmic reticulum]. KLMA_60070_OG_M1_ERNG_NG_OSTC_complex ER N-glycosylation, no gene assigned.
- KLMA_60070_sp [endoplasmic reticulum] → KLMA 60070 sp [cytoplasm]. KLMA_60070_export sp to cytosol, no gene assigned.
- 8 Ubiquitin for Transfer [cytoplasm] + KLMA_60070_OG_M1_M9_misf_G5 [endoplasmic reticulum] → 8 Ubiquitin [cytoplasm] + KLMA 60070 OG M1 M9 misf G6 [cytoplasm]. KLMA_60070_OG_M1_M9_Survaliancecplx formation of misfoled protein_Yos9p_Hrd1p_Hrd3p, no gene assigned.
- KLMA 60070 OG M1 M9 misf G6 [cytoplasm] → 8 N-acetyl-alpha-D-glucosamine 1-phosphate [cytoplasm] + 29 D-mannose [endoplasmic reticulum] + KLMA 60070 misfolding [cytoplasm]. KLMA 60070 OG M1 M9 ERAD sec Dsk2p Rad23p Png1p Uba1p complex, no gene assigned.
- H2O [cytoplasm] + GTP [cytoplasm] + KLMA 60070 OG M1 M8 GNG G4 GOG G2 mature[Golgi] [Golgi] → H+ [cytoplasm] + phosphate [cytoplasm] + GDP [cytoplasm] + KLMA_60070_folding [cell envelope]. KLMA 60070 OG M1 M8 GNG G4 GOG G2 mature LDSV Arf1p Sec3p Sec5p Sec6p Sec8p Sec10p Sec15p Exo70p Exo84p Sec4p Chc1p Clc1p, no gene assigned.
- KLMA_60070_folding [cell envelope] → r 1176 6 fwd complex [cytoplasm]. r_1176_6_fwd_complex_formation, no gene assigned.
- KLMA_60070_folding [cell envelope] → r 1176 6 rvs complex [cytoplasm]. r_1176_6_rvs_complex_formation, no gene assigned.
- KLMA 60073 peptide [cytoplasm] → KLMA 60073 peptide [vacuole]. Importing KLMA_60073 into v, no gene assigned.
- KLMA 60073 subunit [vacuole] → KLMA 60073 subunit [cytoplasm]. export KLMA_60073 subunit from v, no gene assigned.
- 15 ATP [cytoplasm] + 15 H2O [cytoplasm] + KLMA 60074 translocate 3 [cytoplasm] → 15 H+ [cytoplasm] + 15 ADP [cytoplasm] + 15 phosphate [cytoplasm] + KLMA_60074 [endoplasmic reticulum]. KLMA_60074_Post_translation_PSTA_sec_BIP_NEFS_complex, no gene assigned.
- 8 Ubiquitin for Transfer [cytoplasm] + KLMA_60074_misf_G5 [endoplasmic reticulum] → 8 Ubiquitin [cytoplasm] + KLMA 60074 misf G6 [cytoplasm]. KLMA_60074_Survaliancecplx formation of misfoled protein_Yos9p_Hrd1p_Hrd3p, no gene assigned.
- H2O [cytoplasm] + GTP [cytoplasm] + KLMA 60074 mature[Golgi] [Golgi] → H+ [cytoplasm] + phosphate [cytoplasm] + GDP [cytoplasm] + KLMA_60074_folding [cell envelope]. KLMA 60074 mature LDSV Arf1p Sec3p Sec5p Sec6p Sec8p Sec10p Sec15p Exo70p Exo84p Sec4p Chc1p Clc1p, no gene assigned.
- KLMA_60074_folding [cell envelope] → r 1318 13 complex [cytoplasm]. r_1318_13_complex_formation, no gene assigned.
- KLMA_60074_folding [cell envelope] → r 1319 13 fwd complex [cytoplasm]. r_1319_13_fwd_complex_formation, no gene assigned.
- KLMA_60074_folding [cell envelope] → r 1319 13 rvs complex [cytoplasm]. r_1319_13_rvs_complex_formation, no gene assigned.
- KLMA_60074_folding [cell envelope] → r 1322 5 complex [cytoplasm]. r_1322_5_complex_formation, no gene assigned.
- KLMA_60074_folding [cell envelope] → r 1327 13 complex [cytoplasm]. r_1327_13_complex_formation, no gene assigned.
- KLMA_60074_folding [cell envelope] → r 1330 13 complex [cytoplasm]. r_1330_13_complex_formation, no gene assigned.
- KLMA_60074_folding [cell envelope] → r 1332 8 complex [cytoplasm]. r_1332_8_complex_formation, no gene assigned.
- KLMA_60074_folding [cell envelope] → r 1340 5 complex [cytoplasm]. r_1340_5_complex_formation, no gene assigned.
- KLMA_60074_folding [cell envelope] → r 1342 13 complex [cytoplasm]. r_1342_13_complex_formation, no gene assigned.
- KLMA_60074_folding [cell envelope] → r 1345 8 complex [cytoplasm]. r_1345_8_complex_formation, no gene assigned.
- KLMA_60074_folding [cell envelope] → r 1354 13 complex [cytoplasm]. r_1354_13_complex_formation, no gene assigned.
- KLMA_60074_folding [cell envelope] → r 1356 11 complex [cytoplasm]. r_1356_11_complex_formation, no gene assigned.
- KLMA_60074_folding [cell envelope] → r 1357 14 complex [cytoplasm]. r_1357_14_complex_formation, no gene assigned.
- KLMA_60074_folding [cell envelope] → r 1359 5 complex [cytoplasm]. r_1359_5_complex_formation, no gene assigned.
- KLMA_60074_folding [cell envelope] → r 1361 13 complex [cytoplasm]. r_1361_13_complex_formation, no gene assigned.
- KLMA_60074_folding [cell envelope] → r 1362 8 complex [cytoplasm]. r_1362_8_complex_formation, no gene assigned.
- KLMA_60074_folding [cell envelope] → r 1363 14 complex [cytoplasm]. r_1363_14_complex_formation, no gene assigned.
- KLMA_60074_folding [cell envelope] → r 1364 13 complex [cytoplasm]. r_1364_13_complex_formation, no gene assigned.
- KLMA_60074_folding [cell envelope] → r 1365 13 complex [cytoplasm]. r_1365_13_complex_formation, no gene assigned.
- KLMA_60074_folding [cell envelope] → r 1367 14 complex [cytoplasm]. r_1367_14_complex_formation, no gene assigned.
- KLMA_60074_folding [cell envelope] → r 1368 11 complex [cytoplasm]. r_1368_11_complex_formation, no gene assigned.
- KLMA_60074_folding [cell envelope] → r 1369 13 complex [cytoplasm]. r_1369_13_complex_formation, no gene assigned.
- KLMA_60074_folding [cell envelope] → r 1370 5 complex [cytoplasm]. r_1370_5_complex_formation, no gene assigned.
- KLMA_60074_folding [cell envelope] → r 1371 13 complex [cytoplasm]. r_1371_13_complex_formation, no gene assigned.
- KLMA_60074_folding [cell envelope] → r 1373 13 complex [cytoplasm]. r_1373_13_complex_formation, no gene assigned.
- KLMA_60074_folding [cell envelope] → r 1374 13 complex [cytoplasm]. r_1374_13_complex_formation, no gene assigned.
- KLMA_60074_folding [cell envelope] → r 1375 13 complex [cytoplasm]. r_1375_13_complex_formation, no gene assigned.
- KLMA_60074_folding [cell envelope] → r 1376 13 complex [cytoplasm]. r_1376_13_complex_formation, no gene assigned.
- KLMA_60074_folding [cell envelope] → r 1377 14 complex [cytoplasm]. r_1377_14_complex_formation, no gene assigned.
- KLMA_60074_folding [cell envelope] → r 1378 14 complex [cytoplasm]. r_1378_14_complex_formation, no gene assigned.
- KLMA_60074_folding [cell envelope] → r 1379 13 complex [cytoplasm]. r_1379_13_complex_formation, no gene assigned.
- KLMA_60074_folding [cell envelope] → r 1401 13 complex [cytoplasm]. r_1401_13_complex_formation, no gene assigned.
- KLMA_60074_folding [cell envelope] → r 1402 13 complex [cytoplasm]. r_1402_13_complex_formation, no gene assigned.
- KLMA_60074_folding [cell envelope] → r 1403 13 complex [cytoplasm]. r_1403_13_complex_formation, no gene assigned.
- KLMA_60074_folding [cell envelope] → r 1451 3 fwd complex [cytoplasm]. r_1451_3_fwd_complex_formation, no gene assigned.
- KLMA_60074_folding [cell envelope] → r 1451 3 rvs complex [cytoplasm]. r_1451_3_rvs_complex_formation, no gene assigned.
- KLMA_60074_folding [cell envelope] → r 1453 3 fwd complex [cytoplasm]. r_1453_3_fwd_complex_formation, no gene assigned.
- KLMA_60074_folding [cell envelope] → r 1453 3 rvs complex [cytoplasm]. r_1453_3_rvs_complex_formation, no gene assigned.
- KLMA_60074_folding [cell envelope] → r 1458 3 fwd complex [cytoplasm]. r_1458_3_fwd_complex_formation, no gene assigned.
- KLMA_60074_folding [cell envelope] → r 1458 3 rvs complex [cytoplasm]. r_1458_3_rvs_complex_formation, no gene assigned.
- KLMA_60074_folding [cell envelope] → r 1462 2 fwd complex [cytoplasm]. r_1462_2_fwd_complex_formation, no gene assigned.
- KLMA_60074_folding [cell envelope] → r 1462 2 rvs complex [cytoplasm]. r_1462_2_rvs_complex_formation, no gene assigned.
- KLMA_60074_folding [cell envelope] → r 1463 2 fwd complex [cytoplasm]. r_1463_2_fwd_complex_formation, no gene assigned.
- KLMA_60074_folding [cell envelope] → r 1463 2 rvs complex [cytoplasm]. r_1463_2_rvs_complex_formation, no gene assigned.
- KLMA_60074_folding [cell envelope] → r 1464 4 fwd complex [cytoplasm]. r_1464_4_fwd_complex_formation, no gene assigned.
- KLMA_60074_folding [cell envelope] → r 1464 4 rvs complex [cytoplasm]. r_1464_4_rvs_complex_formation, no gene assigned.
- KLMA_60074_folding [cell envelope] → r 1465 3 fwd complex [cytoplasm]. r_1465_3_fwd_complex_formation, no gene assigned.
- KLMA_60074_folding [cell envelope] → r 1465 3 rvs complex [cytoplasm]. r_1465_3_rvs_complex_formation, no gene assigned.
- KLMA_60074_folding [cell envelope] → r 1468 3 fwd complex [cytoplasm]. r_1468_3_fwd_complex_formation, no gene assigned.
- KLMA_60074_folding [cell envelope] → r 1468 3 rvs complex [cytoplasm]. r_1468_3_rvs_complex_formation, no gene assigned.
- 3 ATP [cytoplasm] + 3 H2O [cytoplasm] + KLMA 60077 translocate 3 [cytoplasm] → 3 H+ [cytoplasm] + 3 ADP [cytoplasm] + 3 phosphate [cytoplasm] + KLMA_60077 [endoplasmic reticulum]. KLMA_60077_Post_translation_PSTA_sec_BIP_NEFS_complex, no gene assigned.
- 8 Ubiquitin for Transfer [cytoplasm] + KLMA_60077_DSB_misf_G5 [endoplasmic reticulum] → 8 Ubiquitin [cytoplasm] + KLMA 60077 DSB misf G6 [cytoplasm]. KLMA_60077_DSB_Survaliancecplx formation of misfoled protein_Yos9p_Hrd1p_Hrd3p, no gene assigned.
- KLMA 60077 DSB mature[Golgi] [Golgi] → KLMA 60077 folding [cytoplasm]. KLMA 60077 DSB mature transportFromGolgiToOthercompartment, no gene assigned.
- KLMA 60086 peptide [cytoplasm] → KLMA 60086 peptide [peroxisome]. Importing KLMA_60086 into p, no gene assigned.
- KLMA 60086 subunit [peroxisome] → KLMA 60086 subunit [cytoplasm]. export KLMA_60086 subunit from p, no gene assigned.
- KLMA 60090 peptide [cytoplasm] → KLMA 60090 peptide [nucleus]. Importing KLMA_60090 into n, no gene assigned.
- KLMA 60090 subunit [nucleus] → KLMA 60090 subunit [cytoplasm]. export KLMA_60090 subunit from n, no gene assigned.
- KLMA 60091 peptide [cytoplasm] → KLMA 60091 peptide [mitochondrion]. Importing KLMA_60091 into m, no gene assigned.
- KLMA 60091 subunit [mitochondrion] → KLMA 60091 subunit [cytoplasm]. export KLMA_60091 subunit from m, no gene assigned.
- 11 ATP [cytoplasm] + 11 H2O [cytoplasm] + KLMA 60104 translocate 3 [cytoplasm] → 11 H+ [cytoplasm] + 11 ADP [cytoplasm] + 11 phosphate [cytoplasm] + KLMA_60104 [endoplasmic reticulum]. KLMA_60104_Post_translation_PSTA_sec_BIP_NEFS_complex, no gene assigned.
- 8 Ubiquitin for Transfer [cytoplasm] + KLMA_60104_misf_G5 [endoplasmic reticulum] → 8 Ubiquitin [cytoplasm] + KLMA 60104 misf G6 [cytoplasm]. KLMA_60104_Survaliancecplx formation of misfoled protein_Yos9p_Hrd1p_Hrd3p, no gene assigned.
- H2O [cytoplasm] + GTP [cytoplasm] + KLMA 60104 mature[Golgi] [Golgi] → H+ [cytoplasm] + phosphate [cytoplasm] + GDP [cytoplasm] + KLMA_60104_folding [cell envelope]. KLMA 60104 mature LDSV Arf1p Sec3p Sec5p Sec6p Sec8p Sec10p Sec15p Exo70p Exo84p Sec4p Chc1p Clc1p, no gene assigned.
- KLMA_60104_folding [cell envelope] → r 1593 complex [cytoplasm]. r_1593_complex_formation, no gene assigned.
- KLMA_60104_folding [cell envelope] → r 1672 complex [cytoplasm]. r_1672_complex_formation, no gene assigned.
- KLMA_60104_folding [cell envelope] → r 1682 complex [cytoplasm]. r_1682_complex_formation, no gene assigned.
- KLMA_60104_folding [cell envelope] → r 1690 complex [cytoplasm]. r_1690_complex_formation, no gene assigned.
- KLMA_60104_folding [cell envelope] → r 1713 complex [cytoplasm]. r_1713_complex_formation, no gene assigned.
- KLMA_60104_folding [cell envelope] → r 1716 complex [cytoplasm]. r_1716_complex_formation, no gene assigned.
- H2O [cytoplasm] + KLMA 60113 translocate 3 [cytoplasm] → KLMA_60113 [endoplasmic reticulum] + KLMA_60113_sp [endoplasmic reticulum]. KLMA_60113 Signal peptidase, no gene assigned.
- 2 Glucose(3)Mannose(9)GlucoseNAc(2)-PP-dolichol [endoplasmic reticulum] + KLMA_60113 [endoplasmic reticulum] → 2 dolichyl phosphate[endoplasmic reticulum] + KLMA_60113_G3M9 [endoplasmic reticulum]. KLMA_60113_ERNG_NG_OSTC_complex ER N-glycosylation, no gene assigned.
- KLMA_60113_sp [endoplasmic reticulum] → KLMA 60113 sp [cytoplasm]. KLMA_60113_export sp to cytosol, no gene assigned.
- 8 Ubiquitin for Transfer [cytoplasm] + KLMA_60113_M9_misf_G5 [endoplasmic reticulum] → 8 Ubiquitin [cytoplasm] + KLMA 60113 M9 misf G6 [cytoplasm]. KLMA 60113 M9 ERADM sec Sbh1p Sss1p Ssh1p Cdc48p Ubx2p Ufd1p Npl4p complex, no gene assigned.
- KLMA 60113 M9 misf G6 [cytoplasm] → 4 N-acetyl-alpha-D-glucosamine 1-phosphate [cytoplasm] + 14 D-mannose [endoplasmic reticulum] + KLMA 60113 misfolding [cytoplasm]. KLMA 60113 M9 ERAD sec Dsk2p Rad23p Png1p Uba1p complex, no gene assigned.
- 2 H2O [cytoplasm] + 2 GTP [cytoplasm] + KLMA 60113 M8 GNG G4 mature[Golgi] [Golgi] → 2 H+ [cytoplasm] + 2 phosphate [cytoplasm] + 2 GDP [cytoplasm] + KLMA 60113 M8 GNG G4 mature COPI G1 [cytoplasm]. KLMA 60113 M8 GNG G4 mature GLER COPI formation Arf1p Gea1p Gea2p Rer1p Erd2p Cop1p Sec26p Sec27p Sec21p Ret2p Sec28p Ret3p, no gene assigned.
- KLMA 60113 M8 GNG G4 mature COPI G1 [cytoplasm] → KLMA_60113_mature [endoplasmic reticulum]. KLMA 60113 M8 GNG G4 mature GLER COPI uncoating and fission Rer1p Ret2p Cop1p Sec27p Sec21p Bet1p, no gene assigned.
- KLMA_60113_mature [endoplasmic reticulum] → KLMA_60113_folding [endoplasmic reticulum membrane]. KLMA_60113_M8_GNG_G4_mature_GLER3_final demand, no gene assigned.
- KLMA_60113_folding [endoplasmic reticulum membrane] → r 0914 complex [cytoplasm]. r_0914_complex_formation, no gene assigned.
- KLMA_60113_folding [endoplasmic reticulum membrane] → r 0915 complex [cytoplasm]. r_0915_complex_formation, no gene assigned.
- KLMA 60114 peptide [cytoplasm] → KLMA 60114 peptide [nucleus]. Importing KLMA_60114 into n, no gene assigned.
- KLMA 60114 subunit [nucleus] → KLMA 60114 subunit [cytoplasm]. export KLMA_60114 subunit from n, no gene assigned.
- 7 ATP [cytoplasm] + 7 H2O [cytoplasm] + KLMA 60164 translocate 3 [cytoplasm] → 7 H+ [cytoplasm] + 7 ADP [cytoplasm] + 7 phosphate [cytoplasm] + KLMA_60164 [endoplasmic reticulum]. KLMA_60164_Post_translation_PSTA_sec_BIP_NEFS_complex, no gene assigned.
- 8 Ubiquitin for Transfer [cytoplasm] + KLMA_60164_misf_G5 [endoplasmic reticulum] → 8 Ubiquitin [cytoplasm] + KLMA 60164 misf G6 [cytoplasm]. KLMA_60164_Survaliancecplx formation of misfoled protein_Yos9p_Hrd1p_Hrd3p, no gene assigned.
- H2O [cytoplasm] + GTP [cytoplasm] + KLMA 60164 mature[Golgi] [Golgi] → H+ [cytoplasm] + phosphate [cytoplasm] + GDP [cytoplasm] + KLMA_60164_folding [cell envelope]. KLMA 60164 mature LDSV Arf1p Sec3p Sec5p Sec6p Sec8p Sec10p Sec15p Exo70p Exo84p Sec4p Chc1p Clc1p, no gene assigned.
- KLMA_60164_folding [cell envelope] → r 1024 2 complex [cytoplasm]. r_1024_2_complex_formation, no gene assigned.
- KLMA 60167 peptide [cytoplasm] → KLMA 60167 peptide [mitochondrion]. Importing KLMA_60167 into m, no gene assigned.
- KLMA 60167 subunit [mitochondrion] → KLMA 60167 subunit [cytoplasm]. export KLMA_60167 subunit from m, no gene assigned.
- H2O [cytoplasm] + KLMA 60180 translocate 3 [cytoplasm] → KLMA_60180 [endoplasmic reticulum] + KLMA_60180_sp [endoplasmic reticulum]. KLMA_60180 Signal peptidase, no gene assigned.
- Glucose(3)Mannose(9)GlucoseNAc(2)-PP-dolichol [endoplasmic reticulum] + KLMA_60180 [endoplasmic reticulum] → dolichyl phosphate[endoplasmic reticulum] + KLMA_60180_G3M9 [endoplasmic reticulum]. KLMA_60180_ERNG_NG_OSTC_complex ER N-glycosylation, no gene assigned.
- KLMA_60180_sp [endoplasmic reticulum] → KLMA 60180 sp [cytoplasm]. KLMA_60180_export sp to cytosol, no gene assigned.
- 8 Ubiquitin for Transfer [cytoplasm] + KLMA_60180_M9_misf_G5 [endoplasmic reticulum] → 8 Ubiquitin [cytoplasm] + KLMA 60180 M9 misf G6 [cytoplasm]. KLMA_60180_M9_Survaliancecplx formation of misfoled protein_Yos9p_Hrd1p_Hrd3p, no gene assigned.
- KLMA 60180 M9 misf G6 [cytoplasm] → 2 N-acetyl-alpha-D-glucosamine 1-phosphate [cytoplasm] + 7 D-mannose [endoplasmic reticulum] + KLMA 60180 misfolding [cytoplasm]. KLMA 60180 M9 ERAD sec Dsk2p Rad23p Png1p Uba1p complex, no gene assigned.
- H2O [cytoplasm] + GTP [cytoplasm] + KLMA 60180 M8 GNG G4 mature[Golgi] [Golgi] → H+ [cytoplasm] + phosphate [cytoplasm] + GDP [cytoplasm] + KLMA_60180_folding [cell envelope]. KLMA 60180 M8 GNG G4 mature LDSV Arf1p Sec3p Sec5p Sec6p Sec8p Sec10p Sec15p Exo70p Exo84p Sec4p Chc1p Clc1p, no gene assigned.
- KLMA_60180_folding [cell envelope] → r 1321 23 fwd complex [cytoplasm]. r_1321_23_fwd_complex_formation, no gene assigned.
- KLMA_60180_folding [cell envelope] → r 1321 23 rvs complex [cytoplasm]. r_1321_23_rvs_complex_formation, no gene assigned.
- KLMA_60180_folding [cell envelope] → r 1323 23 fwd complex [cytoplasm]. r_1323_23_fwd_complex_formation, no gene assigned.
- KLMA_60180_folding [cell envelope] → r 1323 23 rvs complex [cytoplasm]. r_1323_23_rvs_complex_formation, no gene assigned.
- KLMA_60180_folding [cell envelope] → r 1324 23 fwd complex [cytoplasm]. r_1324_23_fwd_complex_formation, no gene assigned.
- KLMA_60180_folding [cell envelope] → r 1324 23 rvs complex [cytoplasm]. r_1324_23_rvs_complex_formation, no gene assigned.
- KLMA_60180_folding [cell envelope] → r 1331 23 fwd complex [cytoplasm]. r_1331_23_fwd_complex_formation, no gene assigned.
- KLMA_60180_folding [cell envelope] → r 1331 23 rvs complex [cytoplasm]. r_1331_23_rvs_complex_formation, no gene assigned.
- KLMA_60180_folding [cell envelope] → r 1334 23 fwd complex [cytoplasm]. r_1334_23_fwd_complex_formation, no gene assigned.
- KLMA_60180_folding [cell envelope] → r 1334 23 rvs complex [cytoplasm]. r_1334_23_rvs_complex_formation, no gene assigned.
- KLMA_60180_folding [cell envelope] → r 1335 23 fwd complex [cytoplasm]. r_1335_23_fwd_complex_formation, no gene assigned.
- KLMA_60180_folding [cell envelope] → r 1335 23 rvs complex [cytoplasm]. r_1335_23_rvs_complex_formation, no gene assigned.
- KLMA_60180_folding [cell envelope] → r 1336 23 fwd complex [cytoplasm]. r_1336_23_fwd_complex_formation, no gene assigned.
- KLMA_60180_folding [cell envelope] → r 1336 23 rvs complex [cytoplasm]. r_1336_23_rvs_complex_formation, no gene assigned.
- KLMA_60180_folding [cell envelope] → r 1337 23 fwd complex [cytoplasm]. r_1337_23_fwd_complex_formation, no gene assigned.
- KLMA_60180_folding [cell envelope] → r 1337 23 rvs complex [cytoplasm]. r_1337_23_rvs_complex_formation, no gene assigned.
- KLMA_60180_folding [cell envelope] → r 1338 23 fwd complex [cytoplasm]. r_1338_23_fwd_complex_formation, no gene assigned.
- KLMA_60180_folding [cell envelope] → r 1338 23 rvs complex [cytoplasm]. r_1338_23_rvs_complex_formation, no gene assigned.
- KLMA_60180_folding [cell envelope] → r 1339 23 fwd complex [cytoplasm]. r_1339_23_fwd_complex_formation, no gene assigned.
- KLMA_60180_folding [cell envelope] → r 1339 23 rvs complex [cytoplasm]. r_1339_23_rvs_complex_formation, no gene assigned.
- KLMA_60180_folding [cell envelope] → r 1343 23 fwd complex [cytoplasm]. r_1343_23_fwd_complex_formation, no gene assigned.
- KLMA_60180_folding [cell envelope] → r 1343 23 rvs complex [cytoplasm]. r_1343_23_rvs_complex_formation, no gene assigned.
- KLMA_60180_folding [cell envelope] → r 1344 23 fwd complex [cytoplasm]. r_1344_23_fwd_complex_formation, no gene assigned.
- KLMA_60180_folding [cell envelope] → r 1344 23 rvs complex [cytoplasm]. r_1344_23_rvs_complex_formation, no gene assigned.
- KLMA_60180_folding [cell envelope] → r 1350 23 fwd complex [cytoplasm]. r_1350_23_fwd_complex_formation, no gene assigned.
- KLMA_60180_folding [cell envelope] → r 1350 23 rvs complex [cytoplasm]. r_1350_23_rvs_complex_formation, no gene assigned.
- KLMA_60180_folding [cell envelope] → r 1355 23 fwd complex [cytoplasm]. r_1355_23_fwd_complex_formation, no gene assigned.
- KLMA_60180_folding [cell envelope] → r 1355 23 rvs complex [cytoplasm]. r_1355_23_rvs_complex_formation, no gene assigned.
- KLMA_60180_folding [cell envelope] → r 1380 21 fwd complex [cytoplasm]. r_1380_21_fwd_complex_formation, no gene assigned.
- KLMA_60180_folding [cell envelope] → r 1380 21 rvs complex [cytoplasm]. r_1380_21_rvs_complex_formation, no gene assigned.
- KLMA_60180_folding [cell envelope] → r 1381 21 fwd complex [cytoplasm]. r_1381_21_fwd_complex_formation, no gene assigned.
- KLMA_60180_folding [cell envelope] → r 1381 21 rvs complex [cytoplasm]. r_1381_21_rvs_complex_formation, no gene assigned.
- KLMA_60180_folding [cell envelope] → r 1382 24 fwd complex [cytoplasm]. r_1382_24_fwd_complex_formation, no gene assigned.
- KLMA_60180_folding [cell envelope] → r 1382 24 rvs complex [cytoplasm]. r_1382_24_rvs_complex_formation, no gene assigned.
- KLMA_60180_folding [cell envelope] → r 1390 23 fwd complex [cytoplasm]. r_1390_23_fwd_complex_formation, no gene assigned.
- KLMA_60180_folding [cell envelope] → r 1390 23 rvs complex [cytoplasm]. r_1390_23_rvs_complex_formation, no gene assigned.
- KLMA_60180_folding [cell envelope] → r 1398 23 fwd complex [cytoplasm]. r_1398_23_fwd_complex_formation, no gene assigned.
- KLMA_60180_folding [cell envelope] → r 1398 23 rvs complex [cytoplasm]. r_1398_23_rvs_complex_formation, no gene assigned.
- KLMA_60180_folding [cell envelope] → r 1426 15 fwd complex [cytoplasm]. r_1426_15_fwd_complex_formation, no gene assigned.
- KLMA_60180_folding [cell envelope] → r 1426 15 rvs complex [cytoplasm]. r_1426_15_rvs_complex_formation, no gene assigned.
- KLMA_60180_folding [cell envelope] → r 1434 15 fwd complex [cytoplasm]. r_1434_15_fwd_complex_formation, no gene assigned.
- KLMA_60180_folding [cell envelope] → r 1434 15 rvs complex [cytoplasm]. r_1434_15_rvs_complex_formation, no gene assigned.
- KLMA_60180_folding [cell envelope] → r 1562 23 fwd complex [cytoplasm]. r_1562_23_fwd_complex_formation, no gene assigned.
- KLMA_60180_folding [cell envelope] → r 1562 23 rvs complex [cytoplasm]. r_1562_23_rvs_complex_formation, no gene assigned.
- KLMA_60180_folding [cell envelope] → r 1568 23 fwd complex [cytoplasm]. r_1568_23_fwd_complex_formation, no gene assigned.
- KLMA_60180_folding [cell envelope] → r 1568 23 rvs complex [cytoplasm]. r_1568_23_rvs_complex_formation, no gene assigned.
- KLMA_60180_folding [cell envelope] → r 1569 23 fwd complex [cytoplasm]. r_1569_23_fwd_complex_formation, no gene assigned.
- KLMA_60180_folding [cell envelope] → r 1569 23 rvs complex [cytoplasm]. r_1569_23_rvs_complex_formation, no gene assigned.
- KLMA_60180_folding [cell envelope] → r 1585 23 fwd complex [cytoplasm]. r_1585_23_fwd_complex_formation, no gene assigned.
- KLMA_60180_folding [cell envelope] → r 1585 23 rvs complex [cytoplasm]. r_1585_23_rvs_complex_formation, no gene assigned.
- 11 ATP [cytoplasm] + 11 H2O [cytoplasm] + KLMA 60181 translocate 3 [cytoplasm] → 11 H+ [cytoplasm] + 11 ADP [cytoplasm] + 11 phosphate [cytoplasm] + KLMA_60181 [endoplasmic reticulum]. KLMA_60181_Post_translation_PSTA_sec_BIP_NEFS_complex, no gene assigned.
- 4 Glucose(3)Mannose(9)GlucoseNAc(2)-PP-dolichol [endoplasmic reticulum] + KLMA_60181 [endoplasmic reticulum] → 4 dolichyl phosphate[endoplasmic reticulum] + KLMA_60181_G3M9 [endoplasmic reticulum]. KLMA_60181_ERNG_NG_OSTC_complex ER N-glycosylation, no gene assigned.
- 8 Ubiquitin for Transfer [cytoplasm] + KLMA_60181_M9_misf_G5 [endoplasmic reticulum] → 8 Ubiquitin [cytoplasm] + KLMA 60181 M9 misf G6 [cytoplasm]. KLMA_60181_M9_Survaliancecplx formation of misfoled protein_Yos9p_Hrd1p_Hrd3p, no gene assigned.
- KLMA 60181 M9 misf G6 [cytoplasm] → 8 N-acetyl-alpha-D-glucosamine 1-phosphate [cytoplasm] + 28 D-mannose [endoplasmic reticulum] + KLMA 60181 misfolding [cytoplasm]. KLMA 60181 M9 ERAD sec Dsk2p Rad23p Png1p Uba1p complex, no gene assigned.
- KLMA 60181 M8 GNG G4 mature[Golgi] [Golgi] → KLMA 60181 folding [mitochondrion]. KLMA 60181 M8 GNG G4 mature transportFromGolgiToOthercompartment, no gene assigned.
- KLMA 60181 folding [mitochondrion] → r 0738 2 complex [cytoplasm]. r_0738_2_complex_formation, no gene assigned.
- KLMA 60181 folding [mitochondrion] → r 0748 complex [cytoplasm]. r_0748_complex_formation, no gene assigned.
- H2O [cytoplasm] + KLMA 60187 translocate 3 [cytoplasm] → KLMA_60187 [endoplasmic reticulum] + KLMA_60187_sp [endoplasmic reticulum]. KLMA_60187 Signal peptidase, no gene assigned.
- dolichyl D-mannosyl phosphate [endoplasmic reticulum] + KLMA_60187 [endoplasmic reticulum] → dolichyl phosphate[endoplasmic reticulum] + KLMA_60187_OG_M1 [endoplasmic reticulum]. KLMA_60187_OG_EROG_Pmt2p_Pmt5p_Pmt1p_Pmt6p_Pmt4p_Pmt3p_complex ER O-glycosylation, no gene assigned.
- 10 Glucose(3)Mannose(9)GlucoseNAc(2)-PP-dolichol [endoplasmic reticulum] + KLMA_60187_OG_M1 [endoplasmic reticulum] → 10 dolichyl phosphate[endoplasmic reticulum] + KLMA_60187_OG_M1_G3M9 [endoplasmic reticulum]. KLMA_60187_OG_M1_ERNG_NG_OSTC_complex ER N-glycosylation, no gene assigned.
- KLMA_60187_sp [endoplasmic reticulum] → KLMA 60187 sp [cytoplasm]. KLMA_60187_export sp to cytosol, no gene assigned.
- 8 Ubiquitin for Transfer [cytoplasm] + KLMA_60187_OG_M1_M9_misf_G5 [endoplasmic reticulum] → 8 Ubiquitin [cytoplasm] + KLMA 60187 OG M1 M9 misf G6 [cytoplasm]. KLMA_60187_OG_M1_M9_Survaliancecplx formation of misfoled protein_Yos9p_Hrd1p_Hrd3p, no gene assigned.
- KLMA 60187 OG M1 M9 misf G6 [cytoplasm] → 20 N-acetyl-alpha-D-glucosamine 1-phosphate [cytoplasm] + 71 D-mannose [endoplasmic reticulum] + KLMA 60187 misfolding [cytoplasm]. KLMA 60187 OG M1 M9 ERAD sec Dsk2p Rad23p Png1p Uba1p complex, no gene assigned.
- 4 H2O [cytoplasm] + 4 GTP [cytoplasm] + KLMA 60187 OG M1 M8 GNG G4 GOG G2 mature[Golgi] [Golgi] → 4 H+ [cytoplasm] + 4 phosphate [cytoplasm] + 4 GDP [cytoplasm] + KLMA 60187 OG M1 M8 GNG G4 GOG G2 mature CPY G1 [vacuole]. KLMA 60187 OG M1 M8 GNG G4 GOG G2 mature CPYI Gga1p Gga2p Arf1p Apl4p Apl2p Apm1p Aps1p Chc1p Clc1p Pep12p Vps45p Vps5p Swa2p, no gene assigned.
- ATP [cytoplasm] + H2O [cytoplasm] + KLMA 60187 OG M1 M8 GNG G4 GOG G2 mature CPY G1 [vacuole] → H+ [cytoplasm] + ADP [cytoplasm] + phosphate [cytoplasm] + KLMA 60187 folding [vacuole]. KLMA 60187 OG M1 M8 GNG G4 GOG G2 mature CPYII Vps4p Vps27p Apl6p Aps3p Apm3p Apl5p Vam3p, no gene assigned.
- KLMA 60187 folding [vacuole] → r 1631 2 fwd complex [cytoplasm]. r_1631_2_fwd_complex_formation, no gene assigned.
- KLMA 60187 folding [vacuole] → r 1631 2 rvs complex [cytoplasm]. r_1631_2_rvs_complex_formation, no gene assigned.
- 22 ATP [cytoplasm] + 22 H2O [cytoplasm] + KLMA 60192 translocate 3 [cytoplasm] → 22 H+ [cytoplasm] + 22 ADP [cytoplasm] + 22 phosphate [cytoplasm] + KLMA_60192 [endoplasmic reticulum]. KLMA_60192_Post_translation_PSTA_sec_BIP_NEFS_complex, no gene assigned.
- 8 Ubiquitin for Transfer [cytoplasm] + KLMA_60192_misf_G5 [endoplasmic reticulum] → 8 Ubiquitin [cytoplasm] + KLMA 60192 misf G6 [cytoplasm]. KLMA_60192_Survaliancecplx formation of misfoled protein_Yos9p_Hrd1p_Hrd3p, no gene assigned.
- H2O [cytoplasm] + GTP [cytoplasm] + KLMA 60192 mature[Golgi] [Golgi] → H+ [cytoplasm] + phosphate [cytoplasm] + GDP [cytoplasm] + KLMA_60192_folding [cell envelope]. KLMA 60192 mature LDSV Arf1p Sec3p Sec5p Sec6p Sec8p Sec10p Sec15p Exo70p Exo84p Sec4p Chc1p Clc1p, no gene assigned.
- KLMA_60192_folding [cell envelope] → r 0177 6 complex [cytoplasm]. r_0177_6_complex_formation, no gene assigned.
- H2O [cytoplasm] + KLMA 60198 translocate 3 [cytoplasm] → KLMA_60198 [endoplasmic reticulum] + KLMA_60198_sp [endoplasmic reticulum]. KLMA_60198 Signal peptidase, no gene assigned.
- KLMA_60198_sp [endoplasmic reticulum] → KLMA 60198 sp [cytoplasm]. KLMA_60198_export sp to cytosol, no gene assigned.
- 8 Ubiquitin for Transfer [cytoplasm] + KLMA_60198_misf_G5 [endoplasmic reticulum] → 8 Ubiquitin [cytoplasm] + KLMA 60198 misf G6 [cytoplasm]. KLMA_60198_ERADM_sec_Sbh1p_Sss1p_Ssh1p_Cdc48p_Ubx2p_Ufd1p_Npl4p_complex, no gene assigned.
- 2 H2O [cytoplasm] + 2 GTP [cytoplasm] + KLMA 60198 mature[Golgi] [Golgi] → 2 H+ [cytoplasm] + 2 phosphate [cytoplasm] + 2 GDP [cytoplasm] + KLMA 60198 mature COPI G1 [cytoplasm]. KLMA 60198 mature GLER COPI formation Arf1p Gea1p Gea2p Rer1p Erd2p Cop1p Sec26p Sec27p Sec21p Ret2p Sec28p Ret3p, no gene assigned.
- KLMA 60198 mature COPI G1 [cytoplasm] → KLMA_60198_mature [endoplasmic reticulum]. KLMA 60198 mature GLER COPI uncoating and fission Rer1p Ret2p Cop1p Sec27p Sec21p Bet1p, no gene assigned.
- KLMA_60198_mature [endoplasmic reticulum] → KLMA_60198_folding [endoplasmic reticulum membrane]. KLMA_60198_mature_GLER3_final demand, no gene assigned.
- KLMA_60198_folding [endoplasmic reticulum membrane] → r 0175 9 complex [cytoplasm]. r_0175_9_complex_formation, no gene assigned.
- KLMA_60198_folding [endoplasmic reticulum membrane] → r 1223 4 complex [cytoplasm]. r_1223_4_complex_formation, no gene assigned.
- KLMA_60198_folding [endoplasmic reticulum membrane] → r 1225 4 complex [cytoplasm]. r_1225_4_complex_formation, no gene assigned.